One subsystem of AGORA2 Escherichia coli FRIK2001, a genome-scale metabolic model of Escherichia coli FRIK2001, version 2.01: 15 reactions and 21 genes.

- D-Erythrose 4-phosphate + H2O + NAD+ <=> 4-Phospho-D-erythronate + 2 H+ + NADH in the cytosol. Erythrose 4-phosphate dehydrogenase (EC 1.2.1.72), encoded by (BD69_RS15330 or BD69_RS13065) or (WP_000218480.1 or BD69_RS22310).
- 4-Phospho-D-erythronate + NAD+ <=> H+ + NADH + 2-Oxo-3-hydroxy-4-phosphobutanoate in the cytosol. Erythronate 4-phosphate (4per) dehydrogenase (EC 1.1.1.290), encoded by 1005479.3.3614_3.peg.
- L-glutamate + 2-Oxo-3-hydroxy-4-phosphobutanoate <=> 2-Oxoglutarate + O-Phospho-4-hydroxy-L-threonine in the cytosol. O-Phospho-4-hydroxy-L-threonine:2-oxoglutarate aminotransferase (EC 2.6.1.52), encoded by 1005479.3.1581.peg.
- H2O + O-Phospho-4-hydroxy-L-threonine => 4-Hydroxy-L-threonine + phosphate in the cytosol. 4-Hydroxy-L-threonine synthase (EC 4.2.3.1), encoded by WP_000781063.1 or BD69_RS02380.
- NAD+ + O-Phospho-4-hydroxy-L-threonine <=> 2-Amino-3-oxo-4-phosphonooxybutyrate + H+ + NADH in the cytosol. NAD-dependent threonine 4-phosphate dehydrogenase (EC 1.1.1.262), encoded by 1005479.3.523_6.peg.
- 2-Amino-3-oxo-4-phosphonooxybutyrate + H+ => 3-Amino-2-oxopropyl phosphate + CO2 in the cytosol. 4-hydroxythreonine-4-phosphate dehydrogenase (EC 1.1.1.262), encoded by WP_000241259.1 or BD69_RS02660.
- 3-Amino-2-oxopropyl phosphate + 1-deoxy-D-xylulose 5-phosphate => 2 H2O + H+ + Pyridoxine 5-phosphate + phosphate in the cytosol. pyridoxine 5-phosphate synthase (EC 2.6.99.2), encoded by 1005479.3.3858.peg.
- O2 + Pyridoxine 5-phosphate => Hydrogen peroxide + Pyridoxal 5-phosphate in the cytosol. Pyridoxine 5-Phosphate Oxidase (EC 1.4.3.5), encoded by 1005479.3.2748.peg.
- H2O + Pyridoxal 5-phosphate => phosphate + Pyridoxal in the cytosol. Pyridoxal 5-Phosphate Phosphatase (EC 3.1.3.74), encoded by 1005479.3.1340_16.peg.
- ATP + Pyridoxal => ADP + H+ + Pyridoxal 5-phosphate in the cytosol. Pyridoxal Kinase (EC 2.7.1.35), encoded by 1005479.3.2746_11.peg or 1005479.3.3709_11.peg.
- NAD+ + Pyridoxine 5-phosphate => H+ + NADH + Pyridoxal 5-phosphate in the cytosol. pyridoxine 5-phosphate oxidase (anaerboic (EC 1.4.3.5), no gene assigned.
- NAD+ + O-Phospho-4-hydroxy-L-threonine <=> 3-Amino-2-oxopropyl phosphate + CO2 + NADH in the cytosol. 4-(phosphonooxy)threonine:NAD oxidoreductase, encoded by BD69_RS02660 or WP_000241259.1.
- ATP + Pyridoxamine => ADP + H+ + Pyridoxamine 5-phosphate in the cytosol. Pyridoxamine Kinase (EC 2.7.1.35), encoded by (BD69_RS14575 or BD69_RS19685) or (WP_000241671.1 or BD69_RS02375).
- H2O + O2 + Pyridoxamine 5-phosphate => Hydrogen peroxide + Ammonium + Pyridoxal 5-phosphate in the cytosol. Pyridoxamine 5-Phosphate Oxidase (EC 1.4.3.5), encoded by BD69_RS14585.
- ATP + Pyridoxine => ADP + H+ + Pyridoxine 5-phosphate in the cytosol. Pyridoxine Kinase (EC 2.7.1.35), encoded by (BD69_RS19685 or BD69_RS14575) or (BD69_RS02375 or WP_000241671.1).

Genes: WP_000781063.1, BD69_RS02380, WP_000241259.1, BD69_RS02660, BD69_RS15330, BD69_RS13065, WP_000218480.1, BD69_RS22310, 1005479.3.1581.peg, 1005479.3.2748.peg, 1005479.3.3858.peg, 1005479.3.3614_3.peg, 1005479.3.523_6.peg, BD69_RS14585, BD69_RS14575, BD69_RS19685, WP_000241671.1, BD69_RS02375, 1005479.3.2746_11.peg, 1005479.3.3709_11.peg, 1005479.3.1340_16.peg

Subsystem: Vitamin B6 metabolism